One subsystem of AGORA2 Pseudomonas aeruginosa XMG, a genome-scale metabolic model of Pseudomonas aeruginosa XMG, version 2.01: 18 reactions and 44 genes.
Reactions are grouped by the subsystem they have in other AGORA2 strains.

reaction | equation | compartment | EC | gene rule | PMID
2-Hydroxybutyrate:NAD+ Oxidoreductase | 2-Hydroxybutyrate + Nicotinamide adenine dinucleotide ⇌ 2-Oxobutanoate + proton + Nicotinamide adenine dinucleotide - reduced | cytoplasm | 1.1.1.27 | W9W_RS0107390 or W9W_RS0124760 | -
Acetoacetyl Coenzyme A:Acetate Coa-Transferase | Acetoacetate + ATP + Coenzyme A → Acetoacetyl-CoA + AMP + Diphosphate | cytoplasm | 6.2.1.16 | W9W_RS0113395 or WP_017001899.1 or W9W_RS0112220 or (unknown gene and (W9W_RS0112510 or W9W_RS0107820 or W9W_RS0124045 or W9W_RS0109335 or W9W_RS0111335 or WP_003091643.1 or W9W_RS0107825 or W9W_RS0108065 or W9W_RS0113650 or W9W_RS0113395 or W9W_RS0114490 or WP_016852487.1 or WP_003091644.1 or W9W_RS0112505)) | -
ATP:branched-chain-fatty-acid 1-phosphotransferase | ATP + proton + Isobutyrate, 2-Methylpropanoate ⇌ 2-Methylpropanoyl phosphate + ADP | cytoplasm | - | WP_017002502.1 | -
(S)-Methylmalonyl-CoA hydrolase | Water + (S)-methylmalonyl-CoA(5-) ⇌ Methylmalonate + Coenzyme A + proton | cytoplasm | - | W9W_RS0125500 or W9W_RS0114200 or W9W_RS0120075 | -
3-Oxopropanoate:NADP+ oxidoreductase (decarboxylating, CoA-acetylating) irreversible | Coenzyme A + 3-oxopropanoate + Nicotinamide adenine dinucleotide phosphate → Acetyl-CoA + Carbon dioxide + Nicotinamide adenine dinucleotide phosphate - reduced | cytoplasm | - | W9W_RS0109200 | -
Malonyl CoA pyruvate carboxytransferase | Malonyl-CoA + Pyruvate ⇌ Acetyl-CoA + Oxaloacetate | cytoplasm | - | WP_003084569.1 or W9W_RS0106485 | -
2-Methylcitrate Synthase | Water + Oxaloacetate + Propanoyl-CoA → 2-methylcitrate(3-) + Coenzyme A + proton | cytoplasm | 2.3.3.5 | W9W_RS0126375 | -
2-methylcitrate dehydratase | 2-methylcitrate(3-) → (Z)-but-2-ene-1,2,3-tricarboxylate + Water | cytoplasm | 4.2.1.79 | WP_003103059.1 or W9W_RS0126360 or W9W_RS0126370 | -
2-methylisocitrate dehydratase | (Z)-but-2-ene-1,2,3-tricarboxylate + Water → (2S,3R)-3-hydroxybutane-1,2,3-tricarboxylate | cytoplasm | 4.2.1.99 | - | -
methylisocitrate lyase | (2S,3R)-3-hydroxybutane-1,2,3-tricarboxylate ⇌ Pyruvate + Succinate | cytoplasm | 4.1.3.30 | WP_017002473.1 or W9W_RS0126380 | -
S 2 Methyl 3 oxopropanoyl CoA pyruvate carboxyltransferase | (S)-methylmalonyl-CoA(5-) + Pyruvate ⇌ Oxaloacetate + Propanoyl-CoA | cytoplasm | - | WP_003084569.1 or W9W_RS0106485 | -
Propanoyl-CoA:FAD 2,3-oxidoreductase | Flavin adenine dinucleotide oxidized + Propanoyl-CoA ⇌ Flavin adenine dinucleotide reduced + acryloyl-CoA(4-) | cytoplasm | - | W9W_RS0109770 | -
Phosphate acetyltransferase | hydrogenphosphate + Propanoyl-CoA → Coenzyme A + Propanoyl phosphate | cytoplasm | 2.3.1.8 | WP_003114221.1 or W9W_RS0126595 | -
Propionate kinase | ADP + Propanoyl phosphate ⇌ ATP + Propionate | cytoplasm | 2.7.2.1 | W9W_RS0126600 or WP_003085814.1 | -
Acetate Coenzyme A Ligase (ADP-Forming) | ATP + Coenzyme A + Propionate → ADP + hydrogenphosphate + Propanoyl-CoA | cytoplasm | 6.2.1.13 | W9W_RS0119190 and (W9W_RS0126860 or W9W_RS0107590 or WP_003095161.1 or WP_003110260.1) | -
Acetyl Coenzyme A Synthase (Propionate) | ATP + Coenzyme A + Propionate → AMP + Propanoyl-CoA + Diphosphate | cytoplasm | 6.2.1.17 | W9W_RS0119190 | -
3-Oxopropanoate:NADP+ oxidoreductase (decarboxylating, CoA-acetylating) | Coenzyme A + 3-oxopropanoate + Nicotinamide adenine dinucleotide phosphate ⇌ proton + Malonyl-CoA + Nicotinamide adenine dinucleotide phosphate - reduced | cytoplasm | - | W9W_RS0108755 or WP_003111187.1 or W9W_RS0112560 or W9W_RS0109200 | -
malonate-semialdehyde dehydrogenase (acetylating) | 2-methyl-3-oxopropanoate + Coenzyme A + Nicotinamide adenine dinucleotide → proton + (R)-methylmalonyl-CoA(5-) + Nicotinamide adenine dinucleotide - reduced | cytoplasm | - | W9W_RS0109200 | -

Subsystem: Propanoate metabolism